Primary bile acid biosynthesis in Salinispora tropica (strain ATCC BAA-916 / DSM 44818 / CNB-440)
Subsystem of Path2Models BMID000000141604, a genome-scale metabolic model of Salinispora tropica (strain ATCC BAA-916 / DSM 44818 / CNB-440). It holds 3 reactions and 1 gene.
The model assigns no subsystems; reactions are grouped by the KEGG pathway of their KEGG reaction, so a group may be only a fragment of its pathway. Arrows are two-way because the pipeline did not curate directions.

reaction | equation | compartment | EC | gene rule | PMID
MNXR18350_i: 3alpha,7alpha-dihydroxy-5beta-cholestanoyl-CoA 25-epimerase | (25R)-3alpha,7alpha-dihydroxy-5beta-cholestan-26-oyl-CoA(4-) <-> (25S)-3α,7α-dihydroxy-5β-cholestanoyl-CoA | intracellular | 5.1.99.4 | STROP_RS10680 [Strop_2122] | -
MNXR60899_i: 3alpha,7alpha,12alpha-trihydroxy-5beta-cholestan-26-oyl-CoA 25-epimerase | (25R)-3alpha,7alpha,12alpha-trihydroxy-5beta-cholestan-26-oyl-CoA(4-) <-> (25S)-3α,7α,12α-trihydroxy-5β-cholestanoyl-CoA | intracellular | 5.1.99.4 | STROP_RS10680 [Strop_2122] | -
MNXR5927_i: Glycocholate amidohydrolase | glycocholate + H2O <-> glycine + cholate | intracellular | 3.5.1.24 | - | -